# Biosynthesis of secondary metabolites - Chryseobacterium taihuense (part 2 of 2)
KEGG pathway ctai01110
Organism: Chryseobacterium taihuense (Prokaryotes > Bacteria > Bacteroidota > Chryseobacterium)
Projected from a reference pathway through KEGG orthologs, so not all of it need apply to this organism.
Only part of this genome's gene assignments is listed here.

Further reactions
- Canthaxanthin <=> Phoenicoxanthin. Canthaxanthin + 2 Reduced ferredoxin + H+ + Oxygen <=> Phoenicoxanthin + 2 Oxidized ferredoxin + H2O (R07568, EC 1.14.15.24). Catalysed by beta-carotene 3-hydroxylase: NCTC12078_00726.
- Phoenicoxanthin <=> Astaxanthin. Phoenicoxanthin + 2 Reduced ferredoxin + H+ + Oxygen <=> Astaxanthin + 2 Oxidized ferredoxin + H2O (R07572, EC 1.14.15.24). Catalysed by beta-carotene 3-hydroxylase: NCTC12078_00726.
- Chorismate <=> Prephenate (R01715, EC 5.4.99.5). Catalysed by chorismate mutase: aroA_1 (NCTC12078_00715).
- Phenylpyruvate <=> L-Phenylalanine. L-Phenylalanine + 2-Oxoglutarate <=> Phenylpyruvate + L-Glutamate (R00694, EC 2.6.1.1, 2.6.1.9). Catalysed by aspartate aminotransferase: NCTC12078_00653, NCTC12078_00700, aspC (NCTC12078_03242); histidinol-phosphate aminotransferase: hisC.
- L-Ornithine <=> D-Ornithine (R00672, EC 5.1.1.12). Catalysed by ornithine racemase: NCTC12078_01023.
- trans,trans-Farnesyl diphosphate <=> di-trans,poly-cis-Undecaprenyl diphosphate. trans,trans-Farnesyl diphosphate + 8 Isopentenyl diphosphate <=> di-trans,poly-cis-Undecaprenyl diphosphate + 8 Diphosphate (R06447, EC 2.5.1.31). Catalysed by undecaprenyl diphosphate synthase: uppS (NCTC12078_01876).
- trans,trans-Farnesyl diphosphate <=> all-trans-Octaprenyl diphosphate. trans,trans-Farnesyl diphosphate + 5 Isopentenyl diphosphate <=> all-trans-Octaprenyl diphosphate + 5 Diphosphate (R09248, EC 2.5.1.90). Catalysed by octaprenyl-diphosphate synthase: ispB (NCTC12078_00837).
- Acyl-carrier protein + Malonyl-CoA <=> Malonyl-[acyl-carrier protein]. Malonyl-CoA + Acyl-carrier protein <=> CoA + Malonyl-[acyl-carrier protein] (R01626, EC 2.3.1.39). Catalysed by [acyl-carrier-protein] S-malonyltransferase: fabD (NCTC12078_01860).
- Acetyl-CoA <=> Malonyl-CoA. ATP + Acetyl-CoA + HCO3- <=> ADP + Orthophosphate + Malonyl-CoA (R00742, EC 6.4.1.2). Catalysed by acetyl-CoA carboxylase, biotin carboxylase subunit: accC (NCTC12078_02780); acetyl-CoA carboxylase carboxyl transferase subunit alpha: accA (NCTC12078_02767); acetyl-CoA carboxylase carboxyl transferase subunit beta: accD (NCTC12078_02326); acetyl-CoA carboxylase biotin carboxyl carrier protein: accB (NCTC12078_02781).
- Acetaldehyde <=> Acetate. Acetaldehyde + NAD+ + H2O <=> Acetate + NADH + H+ (R00710, EC 1.2.1.3). Catalysed by aldehyde dehydrogenase (NAD+): calB (NCTC12078_00245).
- Acetate <=> Acetyl-CoA. ATP + Acetate + CoA <=> AMP + Diphosphate + Acetyl-CoA (R00235, EC 6.2.1.1). Catalysed by acetyl-CoA synthetase: acsA_1 (NCTC12078_00436).
- Propanoyl-CoA + Acetyl-CoA <=> 2-Methylacetoacetyl-CoA. Propanoyl-CoA + Acetyl-CoA <=> CoA + 2-Methylacetoacetyl-CoA (R00927, EC 2.3.1.16). Catalysed by acetyl-CoA acyltransferase: fadA.
- cis-beta-D-Glucosyl-2-hydroxycinnamate <=> cis-2-Hydroxycinnamate. cis-beta-D-Glucosyl-2-hydroxycinnamate + H2O <=> cis-2-Hydroxycinnamate + D-Glucose (R04998, EC 3.2.1.21). Catalysed by beta-glucosidase: bglB (NCTC12078_00195), bglX_1 (NCTC12078_00585), bglX_2 (NCTC12078_00862).
- Malonyl-CoA <=> Dodecanoyl-[acyl-carrier protein]. Malonyl-CoA + Acetyl-CoA <=> Dodecanoyl-[acyl-carrier protein] (R11671). Catalysed by 3-oxoacyl-[acyl-carrier protein] reductase: xecE (NCTC12078_00307), fabG_4 (NCTC12078_01929), fabG_5 (NCTC12078_02208); enoyl-[acyl-carrier protein] reductase I: fabI (NCTC12078_00363); [acyl-carrier-protein] S-malonyltransferase: fabD.
- L-Aspartate <=> Oxaloacetate. L-Aspartate + 2-Oxoglutarate <=> Oxaloacetate + L-Glutamate (R00355, EC 2.6.1.1). Catalysed by aspartate aminotransferase: NCTC12078_00653, NCTC12078_00700, aspC.
- Oxaloacetate <=> Phosphoenolpyruvate. ATP + Oxaloacetate <=> ADP + Phosphoenolpyruvate + CO2 (R00341, EC 4.1.1.49). Catalysed by phosphoenolpyruvate carboxykinase (ATP): pckA (NCTC12078_01858).
- Pyruvate <=> Phosphoenolpyruvate. ATP + Pyruvate <=> ADP + Phosphoenolpyruvate (R00200, EC 2.7.1.40). Catalysed by pyruvate kinase: pyk (NCTC12078_02865).
- Pyruvate <=> Acetyl-CoA. Pyruvate + CoA + NAD+ <=> Acetyl-CoA + CO2 + NADH + H+ (R00209, EC 1.2.1.104). Catalysed by pyruvate dehydrogenase E1 component subunit alpha: acoA (NCTC12078_00765); pyruvate dehydrogenase E1 component subunit beta: bfmBAB_2 (NCTC12078_01389); dihydrolipoyl dehydrogenase: NCTC12078_00224, pdhD, NCTC12078_02998; pyruvate dehydrogenase E2 component (dihydrolipoyllysine-residue acetyltransferase): pdhC_1 (NCTC12078_00764).
- Sinapyl alcohol <=> Syringyl lignin (R03919, EC 1.11.1.21). Catalysed by catalase-peroxidase: katG (NCTC12078_00904).
- L-Tyrosine <=> 3-(4-Hydroxyphenyl)pyruvate. L-Tyrosine + 2-Oxoglutarate <=> 3-(4-Hydroxyphenyl)pyruvate + L-Glutamate (R00734, EC 2.6.1.1, 2.6.1.9). Catalysed by aspartate aminotransferase: NCTC12078_00653, NCTC12078_00700, aspC; histidinol-phosphate aminotransferase: hisC.
- Coniferyl alcohol <=> Guaiacyl lignin (R02596, EC 1.11.1.21). Catalysed by catalase-peroxidase: katG.
- 4-Coumaryl alcohol <=> p-Hydroxyphenyl lignin (R04007, EC 1.11.1.21). Catalysed by catalase-peroxidase: katG.
- Dimethylallyl diphosphate <=> tRNA containing 6-isopentenyladenosine. Dimethylallyl diphosphate + tRNA adenine <=> Diphosphate + tRNA containing 6-isopentenyladenosine (R01122, EC 2.5.1.75). Catalysed by tRNA dimethylallyltransferase: miaA (NCTC12078_03322).
- 2-Oxoglutarate <=> Succinyl-CoA. 2-Oxoglutarate + CoA + NAD+ <=> Succinyl-CoA + CO2 + NADH + H+ (R08549, EC 1.2.1.105). Catalysed by 2-oxoglutarate dehydrogenase E1 component: sucA (NCTC12078_00956); dihydrolipoyl dehydrogenase: NCTC12078_00224, pdhD, NCTC12078_02998; 2-oxoglutarate dehydrogenase E2 component (dihydrolipoamide succinyltransferase): sucB (NCTC12078_00955), pdhC_2 (NCTC12078_01099).
- N-Acetyl-L-glutamate <=> N-Acetyl-L-glutamate 5-phosphate. ATP + N-Acetyl-L-glutamate <=> ADP + N-Acetyl-L-glutamate 5-phosphate (R02649, EC 2.7.2.8). Catalysed by acetylglutamate kinase: argB (NCTC12078_00451).
- Uroporphyrinogen I <=> Coproporphyrinogen I. Uroporphyrinogen I <=> Coproporphyrinogen I + 4 CO2 (R04972, EC 4.1.1.37). Catalysed by uroporphyrinogen decarboxylase: hemE.
- 3-Phospho-D-glycerate <=> 3-Phospho-D-glyceroyl phosphate. ATP + 3-Phospho-D-glycerate <=> ADP + 3-Phospho-D-glyceroyl phosphate (R01512, EC 2.7.2.3). Catalysed by phosphoglycerate kinase: pgk (NCTC12078_02196).
- 3-Phospho-D-glycerate <=> 3-Phosphonooxypyruvate. 3-Phospho-D-glycerate + NAD+ <=> 3-Phosphonooxypyruvate + NADH + H+ (R01513, EC 1.1.1.95). Catalysed by D-3-phosphoglycerate dehydrogenase / 2-oxoglutarate reductase: serA_1 (NCTC12078_00624), serA_2 (NCTC12078_01149), vanH (NCTC12078_01908).
- L-Serine <=> Pyruvate. L-Serine <=> Pyruvate + Ammonia (R00220, EC 4.3.1.17). Catalysed by L-serine dehydratase: tdcG (NCTC12078_03483).
- O-Phospho-L-serine <=> 3-Phosphonooxypyruvate. O-Phospho-L-serine + 2-Oxoglutarate <=> 3-Phosphonooxypyruvate + L-Glutamate (R04173, EC 2.6.1.52). Catalysed by phosphoserine aminotransferase: serC (NCTC12078_00623).
- L-Serine <=> L-Cysteine. L-Serine + Hydrogen sulfide <=> L-Cysteine + H2O (R00891, EC 4.2.1.22). Catalysed by cystathionine beta-synthase: cbs_1 (NCTC12078_00524), cbs_2 (NCTC12078_03361).
- L-Serine <=> L-Cystathionine. L-Serine + L-Homocysteine <=> L-Cystathionine + H2O (R01290, EC 4.2.1.22). Catalysed by cystathionine beta-synthase: cbs_1, cbs_2.
- L-Cystathionine <=> L-Cysteine. L-Cystathionine + H2O <=> L-Cysteine + Ammonia + 2-Oxobutanoate (R01001, EC 4.4.1.1). Catalysed by cystathionine gamma-lyase: metC (NCTC12078_00231).
- L-Homocysteine <=> L-Methionine. 5-Methyltetrahydrofolate + L-Homocysteine <=> Tetrahydrofolate + L-Methionine (R00946, EC 2.1.1.13). Catalysed by 5-methyltetrahydrofolate--homocysteine methyltransferase: metH_1 (NCTC12078_01615), metH_2 (NCTC12078_01617).
- 2-Oxo-5-methylthiopentanoic acid <=> Homomethionine. 2-Oxo-5-methylthiopentanoic acid + L-Amino acid <=> Homomethionine + 2-Oxo acid (R08622, EC 2.6.1.-). Catalysed by branched-chain amino acid aminotransferase: ilvK.
- 2-Phospho-D-glycerate <=> Phosphoenolpyruvate. 2-Phospho-D-glycerate <=> Phosphoenolpyruvate + H2O (R00658, EC 4.2.1.11). Catalysed by enolase 1/2/3: eno (NCTC12078_01759).
- 2-Phospho-D-glycerate <=> 3-Phospho-D-glycerate (R01518, EC 5.4.2.12). Catalysed by 2,3-bisphosphoglycerate-independent phosphoglycerate mutase: gpmI (NCTC12078_00372).
- Ammonia <=> L-Glutamine. L-Glutamine + H2O <=> L-Glutamate + Ammonia (R00256, EC 6.3.5.5). Catalysed by carbamoyl-phosphate synthase large subunit: carB; carbamoyl-phosphate synthase small subunit: carA.
- L-Proline <=> (S)-1-Pyrroline-5-carboxylate. L-Proline + NAD+ <=> (S)-1-Pyrroline-5-carboxylate + NADH + H+ (R01248, EC 1.5.1.2). Catalysed by pyrroline-5-carboxylate reductase: proC (NCTC12078_03237).
- L-Proline <=> (S)-1-Pyrroline-5-carboxylate. L-Proline + NADP+ <=> (S)-1-Pyrroline-5-carboxylate + NADPH + H+ (R01251, EC 1.5.1.2). Catalysed by pyrroline-5-carboxylate reductase: proC.
- L-Proline <=> (S)-1-Pyrroline-5-carboxylate. L-Proline + Quinone <=> (S)-1-Pyrroline-5-carboxylate + Hydroquinone (R01253, EC 1.5.5.2). Catalysed by proline dehydrogenase: NCTC12078_00791.
- Links D-Glyceraldehyde and D-Glycerate. D-Glyceraldehyde + NAD+ + H2O <=> D-Glycerate + NADH + H+ (R01752, EC 1.2.1.3). Catalysed by aldehyde dehydrogenase (NAD+): calB.
- CDP-diacylglycerol <=> Phosphatidylserine. CDP-diacylglycerol + L-Serine <=> CMP + Phosphatidylserine (R01800, EC 2.7.8.8). Catalysed by CDP-diacylglycerol---serine O-phosphatidyltransferase: NCTC12078_01392.
- Phosphatidylserine <=> Phosphatidylethanolamine. Phosphatidylserine <=> Phosphatidylethanolamine + CO2 (R02055, EC 4.1.1.65). Catalysed by phosphatidylserine decarboxylase: NCTC12078_01945.
- Phosphatidate <=> CDP-diacylglycerol. CTP + Phosphatidate <=> Diphosphate + CDP-diacylglycerol (R01799, EC 2.7.7.41). Catalysed by phosphatidate cytidylyltransferase: cdsA (NCTC12078_01946).
- Phosphatidate <=> 1-Acyl-sn-glycerol 3-phosphate. Phosphatidate + CoA <=> 1-Acyl-sn-glycerol 3-phosphate + Acyl-CoA (R02241, EC 2.3.1.51). Catalysed by 1-acyl-sn-glycerol-3-phosphate acyltransferase: NCTC12078_01415.
- 1,2-Diacyl-sn-glycerol <=> Phosphatidate. ATP + 1,2-Diacyl-sn-glycerol <=> ADP + Phosphatidate (R02240, EC 2.7.1.107). Catalysed by diacylglycerol kinase (ATP): dgkA (NCTC12078_00093).
- ADP <=> ATP. ATP + NDP <=> ADP + Nucleoside triphosphate (R00331, EC 2.7.4.6). Catalysed by nucleoside-diphosphate kinase: ndk (NCTC12078_00351).
- L-Ornithine <=> L-Glutamate 5-semialdehyde. L-Ornithine + 2-Oxoglutarate <=> L-Glutamate 5-semialdehyde + L-Glutamate (R00667, EC 2.6.1.13). Catalysed by ornithine--oxo-acid transaminase: rocD (NCTC12078_02779).
- N-Acetyl-L-glutamate 5-semialdehyde <=> N-Acetyl-L-glutamate 5-phosphate. N-Acetyl-L-glutamate 5-semialdehyde + Orthophosphate + NADP+ <=> N-Acetyl-L-glutamate 5-phosphate + NADPH + H+ (R03443, EC 1.2.1.38). Catalysed by N-acetyl-gamma-glutamyl-phosphate reductase: argC (NCTC12078_00448).
- S-Adenosylmethioninamine + Putrescine <=> Spermidine. S-Adenosylmethioninamine + Putrescine <=> 5'-Methylthioadenosine + Spermidine (R01920, EC 2.5.1.16). Catalysed by spermidine synthase: speE (NCTC12078_03271).
- sn-Glycerol 3-phosphate <=> Glycerone phosphate. sn-Glycerol 3-phosphate + NAD+ <=> Glycerone phosphate + NADH + H+ (R00842, EC 1.1.1.94). Catalysed by glycerol-3-phosphate dehydrogenase (NAD(P)+): gpsA (NCTC12078_03142).
- sn-Glycerol 3-phosphate <=> Glycerone phosphate. sn-Glycerol 3-phosphate + NADP+ <=> Glycerone phosphate + NADPH + H+ (R00844, EC 1.1.1.94). Catalysed by glycerol-3-phosphate dehydrogenase (NAD(P)+): gpsA.
- D-Ribulose 5-phosphate <=> D-Xylulose 5-phosphate (R01529, EC 5.1.3.1). Catalysed by ribulose-phosphate 3-epimerase: rpe (NCTC12078_00353).
- 2-Polyprenyl-6-methoxy-1,4-benzoquinone <=> 2-Polyprenyl-3-methyl-6-methoxy-1,4-benzoquinone. 2-Polyprenyl-6-methoxy-1,4-benzoquinone + S-Adenosyl-L-methionine <=> 2-Polyprenyl-3-methyl-6-methoxy-1,4-benzoquinone + S-Adenosyl-L-homocysteine (R08774). Catalysed by demethylmenaquinone methyltransferase / 2-methoxy-6-polyprenyl-1,4-benzoquinol methylase: ubiE_1.
- D-Fructose 6-phosphate <=> D-Fructose 1,6-bisphosphate. ATP + D-Fructose 6-phosphate <=> ADP + D-Fructose 1,6-bisphosphate (R00756, EC 2.7.1.11). Catalysed by 6-phosphofructokinase 1: pfkA (NCTC12078_02688).
- D-Fructose 1,6-bisphosphate <=> Glycerone phosphate + D-Glyceraldehyde 3-phosphate (R01068, EC 4.1.2.13). Catalysed by fructose-bisphosphate aldolase, class II: fba (NCTC12078_02325).
- D-Glyceraldehyde 3-phosphate <=> Glycerone phosphate (R01015, EC 5.3.1.1). Catalysed by triosephosphate isomerase (TIM): tpiA (NCTC12078_01208).
- D-Glyceraldehyde 3-phosphate <=> 3-Phospho-D-glyceroyl phosphate. D-Glyceraldehyde 3-phosphate + Orthophosphate + NAD+ <=> 3-Phospho-D-glyceroyl phosphate + NADH + H+ (R01061, EC 1.2.1.12). Catalysed by glyceraldehyde 3-phosphate dehydrogenase (phosphorylating): gapA (NCTC12078_02687).
- D-Glyceraldehyde 3-phosphate + D-Fructose 6-phosphate <=> D-Erythrose 4-phosphate + D-Xylulose 5-phosphate. D-Fructose 6-phosphate + D-Glyceraldehyde 3-phosphate <=> D-Erythrose 4-phosphate + D-Xylulose 5-phosphate (R01067, EC 2.2.1.1). Catalysed by transketolase: dxs (NCTC12078_03323), tktB (NCTC12078_03324).
- D-Glyceraldehyde 3-phosphate + Sedoheptulose 7-phosphate <=> D-Xylulose 5-phosphate + D-Ribose 5-phosphate. Sedoheptulose 7-phosphate + D-Glyceraldehyde 3-phosphate <=> D-Ribose 5-phosphate + D-Xylulose 5-phosphate (R01641, EC 2.2.1.1). Catalysed by transketolase: dxs, tktB.
- D-Ribose 5-phosphate <=> 5-Phospho-alpha-D-ribose 1-diphosphate. ATP + D-Ribose 5-phosphate <=> AMP + 5-Phospho-alpha-D-ribose 1-diphosphate (R01049, EC 2.7.6.1). Catalysed by ribose-phosphate pyrophosphokinase: prs (NCTC12078_02428).
- D-Ribose 5-phosphate <=> D-Ribulose 5-phosphate (R01056, EC 5.3.1.6). Catalysed by ribose 5-phosphate isomerase B: rpiB (NCTC12078_02194).
- D-Glyceraldehyde 3-phosphate + Sedoheptulose 7-phosphate <=> D-Erythrose 4-phosphate + D-Fructose 6-phosphate. Sedoheptulose 7-phosphate + D-Glyceraldehyde 3-phosphate <=> D-Erythrose 4-phosphate + D-Fructose 6-phosphate (R08575, EC 2.2.1.2). Catalysed by transaldolase: tal (NCTC12078_00381).
- D-Fructose 6-phosphate <=> D-Fructose 1,6-bisphosphate. D-Fructose 1,6-bisphosphate + H2O <=> D-Fructose 6-phosphate + Orthophosphate (R00762, EC 3.1.3.11). Catalysed by fructose-1,6-bisphosphatase I: fbp (NCTC12078_03453).
- 2-Oxoadipate <=> Glutaryl-CoA. 2-Oxoadipate + CoA + NAD+ <=> Glutaryl-CoA + CO2 + NADH + H+ (R01933, EC 1.2.1.-). Catalysed by dihydrolipoyl dehydrogenase: NCTC12078_00224, pdhD, NCTC12078_02998; 2-oxoglutarate dehydrogenase E2 component (dihydrolipoamide succinyltransferase): sucB, pdhC_2.
- Glutaryl-CoA <=> Crotonoyl-CoA. Glutaryl-CoA + Electron-transferring flavoprotein <=> Crotonoyl-CoA + Reduced electron-transferring flavoprotein + CO2 (R02488, EC 1.3.8.6). Catalysed by glutaryl-CoA dehydrogenase: NCTC12078_00578, NCTC12078_02583.
- Indole <=> L-Tryptophan. L-Serine + Indole <=> L-Tryptophan + H2O (R00674, EC 4.2.1.20). Catalysed by tryptophan synthase alpha chain: trpA; tryptophan synthase beta chain: trpB.
- S-Adenosyl-L-methionine <=> S-Adenosylmethioninamine. S-Adenosyl-L-methionine + H+ <=> S-Adenosylmethioninamine + CO2 (R00178, EC 4.1.1.50). Catalysed by S-adenosylmethionine decarboxylase: speH (NCTC12078_03267).
- L-Arginine <=> Agmatine. L-Arginine <=> Agmatine + CO2 (R00566, EC 4.1.1.19). Catalysed by arginine decarboxylase: speA (NCTC12078_00064).
- Agmatine <=> Putrescine. Agmatine + H2O <=> Putrescine + Urea (R01157, EC 3.5.3.11). Catalysed by agmatinase: pah (NCTC12078_00841).
- Prephenate <=> 3-(4-Hydroxyphenyl)pyruvate. Prephenate + NAD+ <=> 3-(4-Hydroxyphenyl)pyruvate + CO2 + NADH + H+ (R01728, EC 1.3.1.12). Catalysed by prephenate dehydrogenase: tyrC (NCTC12078_03487).
- Isocitrate <=> Oxalosuccinate. Isocitrate + NADP+ <=> Oxalosuccinate + NADPH + H+ (R01899, EC 1.1.1.42). Catalysed by isocitrate dehydrogenase: icd_1 (NCTC12078_00074), icd_2 (NCTC12078_02634).
- Oxalosuccinate <=> 2-Oxoglutarate. Oxalosuccinate <=> 2-Oxoglutarate + CO2 (R00268, EC 1.1.1.42). Catalysed by isocitrate dehydrogenase: icd_1, icd_2.
- (S)-Malate <=> Fumarate. (S)-Malate <=> Fumarate + H2O (R01082, EC 4.2.1.2). Catalysed by fumarate hydratase, class I: fumA (NCTC12078_02140); fumarate hydratase, class II: fumC (NCTC12078_02139).
- D-Glucose 1-phosphate <=> alpha-D-Glucose 6-phosphate (R00959, EC 5.4.2.2). Catalysed by phosphoglucomutase: pgcA (NCTC12078_00655).
- alpha-D-Glucose 6-phosphate <=> beta-D-Glucose 6-phosphate (R02739, EC 5.3.1.9). Catalysed by glucose-6-phosphate isomerase: pgi (NCTC12078_02581).
- alpha-D-Glucose 6-phosphate <=> beta-D-Fructose 6-phosphate (R02740, EC 5.3.1.9). Catalysed by glucose-6-phosphate isomerase: pgi.
- alpha-D-Glucose 6-phosphate <=> D-Fructose 6-phosphate (R13199, EC 5.3.1.9). Catalysed by glucose-6-phosphate isomerase: pgi.
- D-Glucose 1-phosphate <=> D-Glucose 6-phosphate (R08639, EC 5.4.2.2). Catalysed by phosphoglucomutase: pgcA.
- D-Glucose 6-phosphate <=> D-Glucose. ATP + D-Glucose <=> ADP + D-Glucose 6-phosphate (R00299, EC 2.7.1.2). Catalysed by glucokinase: glk (NCTC12078_03479); glucokinase: glcK (NCTC12078_02077).
- D-Glucono-1,5-lactone <=> D-Gluconic acid. D-Glucono-1,5-lactone + H2O <=> D-Gluconic acid (R01519, EC 3.1.1.17). Catalysed by gluconolactonase: gnl (NCTC12078_00943).
- D-Glucose 6-phosphate <=> D-Fructose 6-phosphate (R00771, EC 5.3.1.9). Catalysed by glucose-6-phosphate isomerase: pgi.
- Starch <=> D-Glucose 1-phosphate. Starch + Orthophosphate <=> Amylose + D-Glucose 1-phosphate (R02111, EC 2.4.1.1). Catalysed by glycogen phosphorylase: NCTC12078_01441; 4-alpha-glucanotransferase: malQ (NCTC12078_01534).
- Starch <=> Maltose + Dextrin. Starch <=> Dextrin + Maltose (R02112, EC 3.2.1.1). Catalysed by alpha-amylase: NCTC12078_00302, amyS_1 (NCTC12078_01127), amyS_2 (NCTC12078_02704), amyB (NCTC12078_03465).
- Maltodextrin <=> Maltose. Maltodextrin + H2O <=> Maltose (R11262, EC 3.2.1.1). Catalysed by alpha-amylase: NCTC12078_00302, amyS_1, amyS_2, amyB.
- alpha,alpha-Trehalose <=> D-Glucose. alpha,alpha-Trehalose + H2O <=> 2 D-Glucose (R00010, EC 3.2.1.28). Catalysed by alpha,alpha-trehalase: treF (NCTC12078_01193).
- L-Homoserine <=> O-Succinyl-L-homoserine. Succinyl-CoA + L-Homoserine <=> CoA + O-Succinyl-L-homoserine (R01777, EC 2.3.1.46). Catalysed by homoserine O-acetyltransferase/O-succinyltransferase: metX (NCTC12078_01620).
- Succinate <=> Succinyl-CoA. ATP + Succinate + CoA <=> ADP + Orthophosphate + Succinyl-CoA (R00405, EC 6.2.1.5). Catalysed by succinyl-CoA synthetase alpha subunit: sucD (NCTC12078_01290); succinyl-CoA synthetase beta subunit: sucC (NCTC12078_01519).
- Succinate <=> Fumarate. Quinone + Succinate <=> Hydroquinone + Fumarate (R02164, EC 1.3.5.1). Catalysed by succinate dehydrogenase flavoprotein subunit: frdA (NCTC12078_02845); succinate dehydrogenase iron-sulfur subunit: frdB_1 (NCTC12078_00286), frdB_2 (NCTC12078_02846); succinate dehydrogenase cytochrome b subunit: NCTC12078_02844.
- L-Threonine <=> Glycine. L-Threonine <=> Glycine + Acetaldehyde (R00751, EC 4.1.2.48). Catalysed by threonine aldolase: ltaE (NCTC12078_00645).
- Links Echinenone and 3'-Hydroxyechinenone. Echinenone + 2 Reduced ferredoxin + H+ + Oxygen <=> 3'-Hydroxyechinenone + 2 Oxidized ferredoxin + H2O (R07561, EC 1.14.15.24). Catalysed by beta-carotene 3-hydroxylase: NCTC12078_00726.
- Links 3'-Hydroxyechinenone and Adonixanthin. 3'-Hydroxyechinenone + 2 Reduced ferredoxin + H+ + Oxygen <=> Adonixanthin + 2 Oxidized ferredoxin + H2O (R07569, EC 1.14.15.24). Catalysed by beta-carotene 3-hydroxylase: NCTC12078_00726.
- Echinenone <=> 3-Hydroxyechinenone. Echinenone + 2 Reduced ferredoxin + H+ + Oxygen <=> 3-Hydroxyechinenone + 2 Oxidized ferredoxin + H2O (R07562, EC 1.14.15.24). Catalysed by beta-carotene 3-hydroxylase: NCTC12078_00726.
- 3-Hydroxyechinenone <=> Adonixanthin. 3-Hydroxyechinenone + 2 Reduced ferredoxin + H+ + Oxygen <=> Adonixanthin + 2 Oxidized ferredoxin + H2O (R07570, EC 1.14.15.24). Catalysed by beta-carotene 3-hydroxylase: NCTC12078_00726.
- Penicillin <=> Penicilloic acid. Penicillin + H2O <=> Penicilloic acid (R06363, EC 3.5.2.6). Catalysed by beta-lactamase class A: per1 (NCTC12078_01140).
- Fe-coproporphyrin III <=> Coproporphyrin III. Fe-coproporphyrin III + 2 H+ <=> Coproporphyrin III + Fe2+ (R11329, EC 4.99.1.9). Catalysed by protoporphyrin/coproporphyrin ferrochelatase: hemH.
- Aminofructose 6-phosphate <=> Iminoerythrose 4-phosphate. Aminofructose 6-phosphate + D-Ribose 5-phosphate <=> Iminoerythrose 4-phosphate + Sedoheptulose 7-phosphate (R06590, EC 2.2.1.1). Catalysed by transketolase: dxs, tktB.
- AMP <=> ADP. ATP + AMP <=> 2 ADP (R00127, EC 2.7.4.3). Catalysed by adenylate kinase: adk (NCTC12078_00109).
- IMP <=> 1-(5'-Phosphoribosyl)-5-formamido-4-imidazolecarboxamide. IMP + H2O <=> 1-(5'-Phosphoribosyl)-5-formamido-4-imidazolecarboxamide (R01127, EC 3.5.4.10). Catalysed by phosphoribosylaminoimidazolecarboxamide formyltransferase / IMP cyclohydrolase: purH (NCTC12078_00511).
- IMP <=> Xanthosine 5'-phosphate. IMP + NAD+ + H2O <=> Xanthosine 5'-phosphate + NADH + H+ (R01130, EC 1.1.1.205). Catalysed by IMP dehydrogenase: guaB (NCTC12078_01839).
- Xanthosine 5'-phosphate <=> Xanthine. Xanthosine 5'-phosphate + Diphosphate <=> Xanthine + 5-Phospho-alpha-D-ribose 1-diphosphate (R02142, EC 2.4.2.8). Catalysed by hypoxanthine phosphoribosyltransferase: hpt (NCTC12078_00110).
- Xanthosine 5'-phosphate <=> Xanthosine. Xanthosine 5'-phosphate + H2O <=> Xanthosine + Orthophosphate (R02719, EC 3.1.3.5). Catalysed by 5'-nucleotidase: yfkN (NCTC12078_03204); 5'/3'-nucleotidase: surE (NCTC12078_02284).
- Xanthosine <=> Xanthine. Xanthosine + Orthophosphate <=> Xanthine + alpha-D-Ribose 1-phosphate (R02297, EC 2.4.2.1). Catalysed by purine-nucleoside phosphorylase: deoD (NCTC12078_01451).
- L-Asparagine <=> L-Aspartate. L-Asparagine + H2O <=> L-Aspartate + Ammonia (R00485, EC 3.5.1.1). Catalysed by L-asparaginase: ansA (NCTC12078_03245); L-asparaginase / beta-aspartyl-peptidase: NCTC12078_00972.
- L-Asparagine <=> L-Aspartate. ATP + L-Aspartate + L-Glutamine + H2O <=> AMP + Diphosphate + L-Asparagine + L-Glutamate (R00578, EC 6.3.5.4). Catalysed by asparagine synthase (glutamine-hydrolysing): asnB_1 (NCTC12078_01376), asnB_2 (NCTC12078_02653).
- N-Acetylornithine <=> L-Ornithine. N-Acetylornithine + H2O <=> Acetate + L-Ornithine (R00669, EC 3.5.1.16). Catalysed by acetylornithine deacetylase: dapE_1 (NCTC12078_00452).
- 5-Phosphoribosylamine <=> 5-Phospho-alpha-D-ribose 1-diphosphate. 5-Phosphoribosylamine + Diphosphate + L-Glutamate <=> L-Glutamine + 5-Phospho-alpha-D-ribose 1-diphosphate + H2O (R01072, EC 2.4.2.14). Catalysed by amidophosphoribosyltransferase: purF (NCTC12078_00401).
- L-Leucine <=> 4-Methyl-2-oxopentanoate. L-Leucine + 2-Oxoglutarate <=> 4-Methyl-2-oxopentanoate + L-Glutamate (R01090, EC 2.6.1.42). Catalysed by branched-chain amino acid aminotransferase: ilvK.
- beta-D-Glucose <=> beta-D-Glucose 6-phosphate. ATP + beta-D-Glucose <=> ADP + beta-D-Glucose 6-phosphate (R01600, EC 2.7.1.2). Catalysed by glucokinase: glk; glucokinase: glcK.
- alpha-D-Glucose <=> alpha-D-Glucose 6-phosphate. ATP + alpha-D-Glucose <=> ADP + alpha-D-Glucose 6-phosphate (R01786, EC 2.7.1.2). Catalysed by glucokinase: glk; glucokinase: glcK.
- N-Acetylornithine <=> N-Acetyl-L-glutamate 5-semialdehyde. N-Acetylornithine + 2-Oxoglutarate <=> N-Acetyl-L-glutamate 5-semialdehyde + L-Glutamate (R02283, EC 2.6.1.11). Catalysed by acetylornithine/N-succinyldiaminopimelate aminotransferase: argD_1 (NCTC12078_00449), argD_2 (NCTC12078_01385).
- Prunasin <=> Mandelonitrile. Prunasin + H2O <=> Mandelonitrile + D-Glucose (R02558, EC 3.2.1.21). Catalysed by beta-glucosidase: bglB, bglX_1, bglX_2.
- Prunasin <=> Amygdalin. Prunasin + D-Glucose <=> Amygdalin + H2O (R02985, EC 3.2.1.21). Catalysed by beta-glucosidase: bglB, bglX_1, bglX_2.
- (S)-3-Hydroxybutanoyl-CoA <=> Crotonoyl-CoA. (S)-3-Hydroxybutanoyl-CoA <=> Crotonoyl-CoA + H2O (R03026, EC 4.2.1.150). Catalysed by short-chain-enoyl-CoA hydratase: echA8_1 (NCTC12078_01915).
- 5-Phosphoribosylamine <=> 5'-Phosphoribosylglycinamide. ATP + 5-Phosphoribosylamine + Glycine <=> ADP + Orthophosphate + 5'-Phosphoribosylglycinamide (R04144, EC 6.3.4.13). Catalysed by phosphoribosylamine---glycine ligase: purD (NCTC12078_00512).
- 5'-Phosphoribosylglycinamide <=> 5'-Phosphoribosyl-N-formylglycinamide. 10-Formyltetrahydrofolate + 5'-Phosphoribosylglycinamide <=> Tetrahydrofolate + 5'-Phosphoribosyl-N-formylglycinamide (R04325, EC 2.1.2.2). Catalysed by phosphoribosylglycinamide formyltransferase 1: purN (NCTC12078_00510).
- 5'-Phosphoribosyl-N-formylglycinamide <=> 2-(Formamido)-N1-(5'-phosphoribosyl)acetamidine. ATP + 5'-Phosphoribosyl-N-formylglycinamide + L-Glutamine + H2O <=> ADP + Orthophosphate + 2-(Formamido)-N1-(5'-phosphoribosyl)acetamidine + L-Glutamate (R04463, EC 6.3.5.3). Catalysed by phosphoribosylformylglycinamidine synthase: purL (NCTC12078_00092).
- 2-(Formamido)-N1-(5'-phosphoribosyl)acetamidine <=> Aminoimidazole ribotide. ATP + 2-(Formamido)-N1-(5'-phosphoribosyl)acetamidine <=> ADP + Orthophosphate + Aminoimidazole ribotide (R04208, EC 6.3.3.1). Catalysed by phosphoribosylformylglycinamidine cyclo-ligase: purM (NCTC12078_00509).
- Aminoimidazole ribotide <=> 5-Carboxyamino-1-(5-phospho-D-ribosyl)imidazole. ATP + Aminoimidazole ribotide + HCO3- <=> ADP + Orthophosphate + 5-Carboxyamino-1-(5-phospho-D-ribosyl)imidazole (R07404, EC 6.3.4.18). Catalysed by 5-(carboxyamino)imidazole ribonucleotide synthase: purK (NCTC12078_03300).
- 5-Carboxyamino-1-(5-phospho-D-ribosyl)imidazole <=> 1-(5-Phospho-D-ribosyl)-5-amino-4-imidazolecarboxylate (R07405, EC 5.4.99.18). Catalysed by 5-(carboxyamino)imidazole ribonucleotide mutase: purE (NCTC12078_03302).
- 1-(5-Phospho-D-ribosyl)-5-amino-4-imidazolecarboxylate <=> 1-(5'-Phosphoribosyl)-5-amino-4-(N-succinocarboxamide)-imidazole. ATP + 1-(5-Phospho-D-ribosyl)-5-amino-4-imidazolecarboxylate + L-Aspartate <=> ADP + Orthophosphate + 1-(5'-Phosphoribosyl)-5-amino-4-(N-succinocarboxamide)-imidazole (R04591, EC 6.3.2.6). Catalysed by phosphoribosylaminoimidazole-succinocarboxamide synthase: purC (NCTC12078_00399).
- 1-(5'-Phosphoribosyl)-5-amino-4-(N-succinocarboxamide)-imidazole <=> 1-(5'-Phosphoribosyl)-5-amino-4-imidazolecarboxamide. 1-(5'-Phosphoribosyl)-5-amino-4-(N-succinocarboxamide)-imidazole <=> Fumarate + 1-(5'-Phosphoribosyl)-5-amino-4-imidazolecarboxamide (R04559, EC 4.3.2.2). Catalysed by adenylosuccinate lyase: purB (NCTC12078_00090).
- 1-(5'-Phosphoribosyl)-5-amino-4-imidazolecarboxamide <=> 1-(5'-Phosphoribosyl)-5-formamido-4-imidazolecarboxamide. 10-Formyltetrahydrofolate + 1-(5'-Phosphoribosyl)-5-amino-4-imidazolecarboxamide <=> Tetrahydrofolate + 1-(5'-Phosphoribosyl)-5-formamido-4-imidazolecarboxamide (R04560, EC 2.1.2.3). Catalysed by phosphoribosylaminoimidazolecarboxamide formyltransferase / IMP cyclohydrolase: purH.
- 2-Octaprenyl-6-methoxy-1,4-benzoquinone <=> 2-Octaprenyl-3-methyl-6-methoxy-1,4-benzoquinone. 2-Octaprenyl-6-methoxy-1,4-benzoquinone + S-Adenosyl-L-methionine <=> 2-Octaprenyl-3-methyl-6-methoxy-1,4-benzoquinone + S-Adenosyl-L-homocysteine (R04990). Catalysed by demethylmenaquinone methyltransferase / 2-methoxy-6-polyprenyl-1,4-benzoquinol methylase: ubiE_1.
- UDP-glucose <=> Amylose. UDP-glucose + Amylose <=> UDP + Amylose (R00292, EC 2.4.1.11). Catalysed by glycogen synthase: NCTC12078_02774.
- (S)-3-Methyl-2-oxopentanoic acid + Enzyme N6-(lipoyl)lysine <=> [Dihydrolipoyllysine-residue (2-methylpropanoyl)transferase] S-(2-methylbutanoyl)dihydrolipoyllysine + CO2 (R04225, EC 1.2.4.4). Catalysed by 2-oxoisovalerate dehydrogenase E1 component: bfmBAB_1 (NCTC12078_01287).
- Prephytoene diphosphate <=> all-trans-Phytoene + Diphosphate (R07270, EC 2.5.1.32). Catalysed by 15-cis-phytoene synthase: NCTC12078_00723.
- Enzyme N6-(dihydrolipoyl)lysine + NAD+ <=> Enzyme N6-(lipoyl)lysine + NADH + H+ (R07618, EC 1.8.1.4). Catalysed by dihydrolipoyl dehydrogenase: NCTC12078_00224, pdhD, NCTC12078_02998.

Modules complete in this genome
- Tryptophan biosynthesis, chorismate => tryptophan (M00023)
- C10-C20 isoprenoid biosynthesis, bacteria (M00364)
- Histidine biosynthesis, PRPP => histidine (M00026)
- Lycopene biosynthesis, geranylgeranyl-PP => lycopene (M00097)
- dTDP-L-Rha biosynthesis, Glc-1P => dTDP-L-Rha (M00793)

Related pathways
- Glycolysis / Gluconeogenesis; Citrate cycle (TCA cycle); Pentose phosphate pathway; Ascorbate and aldarate metabolism; Ubiquinone and other terpenoid-quinone biosynthesis; Arginine biosynthesis; Purine metabolism; Alanine, aspartate and glutamate metabolism; Glycine, serine and threonine metabolism; Monobactam biosynthesis; Cysteine and methionine metabolism; Valine, leucine and isoleucine degradation; Valine, leucine and isoleucine biosynthesis; Lysine biosynthesis; Histidine metabolism; Tryptophan metabolism; Phenylalanine, tyrosine and tryptophan biosynthesis; Novobiocin biosynthesis; Cyanoamino acid metabolism; Starch and sucrose metabolism; Streptomycin biosynthesis; Polyketide sugar unit biosynthesis; Acarbose and validamycin biosynthesis; Glycerophospholipid metabolism; alpha-Linolenic acid metabolism; Glyoxylate and dicarboxylate metabolism; Butanoate metabolism; Riboflavin metabolism; Pantothenate and CoA biosynthesis; Porphyrin metabolism; Terpenoid backbone biosynthesis; Carotenoid biosynthesis; Biosynthesis of various plant secondary metabolites
